Cardiolipin Biosynthesis CL(18:2(9Z,12Z)/22:5(7Z,10Z,13Z,16Z,19Z)/16:1(9Z)/20:2(11Z,14Z)) (SMP0659234)

Organism: Rattus norvegicus
Category: Metabolite Pathway / Metabolic

Description
Cardiolipin (CL) is an important component of the inner mitochondrial membrane where it constitutes about 20% of the total lipid composition. It is essential for the optimal function of numerous enzymes that are involved in mitochondrial energy metabolism (Wikipedia). Cardiolipin biosynthesis occurs mainly in the mitochondria, but there also exists an alternative synthesis route for CDP-diacylglycerol that takes place in the endoplasmic reticulum. This second route may supplement this pathway. All membrane-localized enzymes are coloured dark green in the image. First, dihydroxyacetone phosphate (or glycerone phosphate) from glycolysis is used by the cytosolic enzyme glycerol-3-phosphate dehydrogenase [NAD(+)] to synthesize sn-glycerol 3-phosphate. Second, the mitochondrial outer membrane enzyme glycerol-3-phosphate acyltransferase esterifies an acyl-group to the sn-1 position of sn-glycerol 3-phosphate to form 1-acyl-sn-glycerol 3-phosphate (lysophosphatidic acid or LPA). Third, the enzyme 1-acyl-sn-glycerol-3-phosphate acyltransferase converts LPA into phosphatidic acid (PA or 1,2-diacyl-sn-glycerol 3-phosphate) by esterifying an acyl-group to the sn-2 position of the glycerol backbone. PA is then transferred to the inner mitochondrial membrane to continue cardiolipin synthesis. Fourth, magnesium-dependent phosphatidate cytidylyltransferase catalyzes the conversion of PA into CDP-diacylglycerol. Fifth, CDP-diacylglycerol--glycerol-3-phosphate 3-phosphatidyltransferase synthesizes phosphatidylglycerophosphate (PGP). Sixth, phosphatidylglycerophosphatase and protein-tyrosine phosphatase dephosphorylates PGP to form phosphatidylglycerol (PG). Last, cardiolipin synthase catalyzes the synthesis of cardiolipin by transferring a phosphatidyl group from a second CDP-diacylglycerol to PG. It requires a divalent metal cation cofactor.

References
PMID 15057822, PMID 22673903, PMID 15489334, PMID 15632090